Folate biosynthesis in Pseudomonas putida KT2440
Subsystem of PPU_AU1 (Devlin-Moyer/macaw), a genome-scale metabolic model of Pseudomonas putida KT2440. It holds 3 reactions and 3 genes.
The model file names no subsystems; reactions are grouped by the subsystem or pathway that their identifiers have in BiGG, VMH, KEGG or MetaCyc, so a group may be only a fragment of its pathway.

1. Dihydroneopterin aldolase
   Dihydroneopterin => Glycolaldehyde + H+ + 2 Amino 4 hydroxy 6 hydroxymethyl 7 8 dihydropteridine  (cytoplasm)
   Genes: PP_0392

2. Dihydropteroate synthase
   4-Aminobenzoate + 2 Amino 4 hydroxy 6 hydroxymethyl 7 8 dihydropteridine => H2O + Dihydropteroate  (cytoplasm)
   Genes: PP_4717

3. PABB, EC 2.6.1.85
   Chorismate + Ammonium => H2O + 4-amino-4-deoxychorismate  (cytoplasm)
   Genes: PP_2329